Porphyrin and chlorophyll metabolism in Campylobacter fetus subsp. fetus
Subsystem of 32019.101 (emmamglass/PATHGENN), a genome-scale metabolic model of Campylobacter fetus subsp. fetus. It holds 15 reactions and 21 genes.
The model file names no subsystems; reactions are grouped by the subsystem or pathway that their identifiers have in BiGG, VMH, KEGG or MetaCyc, so a group may be only a fragment of its pathway.
Identifiers like fpa:FPR_29210 are KEGG genes, often of other species, which seem to stand in for this genome's matching genes.

reaction | equation | compartment | EC | gene rule | PMID
S-Adenosyl-L-Methionine:Cobalt-Precorrin-5B (C1)-Methyltransferase | Cobalt-precorrin 5B + S-Adenosyl-L-methionine <=> Cobalt-precorrin 6 + S-Adenosyl-homocysteine + H+ | cytosol | 2.1.1.195 | fpa:FPR_29210 or fpra:CG447_11805 or fpr:FP2_02770 or pth:PTH_0951 | -
adenosylcobyric acid synthase (glutamine-hydrolysing) | Adenosyl cobyrinate diamide + 4 H2O + 4 ATP + 4 L-Glutamine <=> Adenosylcobyric acid + 4 ADP + 4 Phosphate + 4 L-Glutamate + 4 H+ | cytosol | 6.3.5.10 | dvn:HQ394_03735 | -
(S)-4-Amino-5-oxopentanoate 4,5-aminomutase | L-Glutamate1-semialdehyde <=> 5-Aminolevulinate | cytosol | 5.4.3.8 | cff:CFF8240_1176 | -
5-Aminolevulinate hydro-lyase(adding 5-aminolevulinate and | 2 5-Aminolevulinate => Porphobilinogen + 2 H2O + H+ | cytosol | 4.2.1.24 | cff:CFF8240_1574 | -
(4-[2-carboxyethyl]-3-[carboxymethyl]pyrrol-2-yl)methyltransferase (hydrolysing) | H2O + 4 Porphobilinogen => Hydroxymethylbilane + 4 NH3 | cytosol | 2.5.1.61, 4.3.1.8 | cff:CFF8240_0691 | -
Hydroxymethylbilane hydro-lyase(cyclizing) | Hydroxymethylbilane <=> H2O + UroporphyrinogenIII | cytosol | 4.2.1.75 | cff:CFF8240_1262 | -
Uroporphyrinogen Iii Decarboxylase | UroporphyrinogenIII + 4 H+ => 4 CO2 + CoproporphyrinogenIII | cytosol | 4.1.1.37 | cff:CFF8240_1456 | -
Coproporphyrinogen-Iii:S-Adenosyl-L-Methionine Oxidoreductase(Decarboxylating) | CoproporphyrinogenIII + 2 S-Adenosyl-L-methionine <=> 2 L-Methionine + ProtoporphyrinogenIX + 2 5'-Deoxyadenosine + 2 CO2 | cytosol | 1.3.98.3, 1.3.99.22 | cft:CFF04554_1145 or cft:CFF04554_1580 or asac:ATHSA_1782 or ccoh:SAMEA4530647_0698 | -
CobT | Dimethylbenzimidazole + Nicotinate ribonucleotide <=> Niacin + alpha-Ribazole 5'-phosphate + H+ | cytosol | 2.4.2.21 | bpsa:BBU_1201 | -
Ferroxidase, Iron Ii:Oxygen Oxidoreductase | 4 Fe2+ + O2 + 4 H+ <=> 4 fe3 + 2 H2O | cytosol | 1.16.3.1 | msd:MYSTI_00116 | -
Anaerobic Cobalt Chelatase | Co2+ + Sirohydrochlorin <=> Cobalt-precorrin 2 + 2 H+ | cytosol | 4.99.1.3 | vbc:C5Q97_14600 or kal:KALB_1452 | -
RXN-10642 | UroporphyrinogenI + 4 H+ => CoproporphyrinogenI + 4 CO2 | cytosol | 4.1.1.37 | cff:CFF8240_1456 | -
Magnesium-protoporphyrin IX chelatase | Mg + Protoporphyrin + H2O + ATP <=> Mg-protoporphyrin IX + ADP + Phosphate + 3 H+ | cytosol | 6.6.1.1 | abri:DFR85_08545 | -
FCLT | Protoporphyrin + Fe2+ <=> Heme + 2 H+ | cytosol | 4.99.1.1 | cff:CFF8240_0703 | -
Hydrogenobyrinic-Acid-A,C-Diamide:Cobalt Cobalt-Ligase (Adp-Forming) | Hydrogenobyrinate diamide + H2O + ATP + Co2+ <=> Cob(II)yrinate diamide + ADP + Phosphate + 5 H+ | cytosol | 6.6.1.2 | sfa:Sfla_3028 | -